Cardiolipin Biosynthesis CL(8:0/13:0/17:0/i-22:0) (SMP0227641)

Organism: Homo sapiens
Category: Metabolite Pathway / Metabolic

Description
Cardiolipin (CL) is an important component of the inner mitochondrial membrane where it constitutes about 20% of the total lipid composition. It is essential for the optimal function of numerous enzymes that are involved in mitochondrial energy metabolism (Wikipedia). Cardiolipin biosynthesis occurs mainly in the mitochondria, but there also exists an alternative synthesis route for CDP-diacylglycerol that takes place in the endoplasmic reticulum. This second route may supplement this pathway. All membrane-localized enzymes are coloured dark green in the image. First, dihydroxyacetone phosphate (or glycerone phosphate) from glycolysis is used by the cytosolic enzyme glycerol-3-phosphate dehydrogenase [NAD(+)] to synthesize sn-glycerol 3-phosphate. Second, the mitochondrial outer membrane enzyme glycerol-3-phosphate acyltransferase esterifies an acyl-group to the sn-1 position of sn-glycerol 3-phosphate to form 1-acyl-sn-glycerol 3-phosphate (lysophosphatidic acid or LPA). Third, the enzyme 1-acyl-sn-glycerol-3-phosphate acyltransferase converts LPA into phosphatidic acid (PA or 1,2-diacyl-sn-glycerol 3-phosphate) by esterifying an acyl-group to the sn-2 position of the glycerol backbone. PA is then transferred to the inner mitochondrial membrane to continue cardiolipin synthesis. Fourth, magnesium-dependent phosphatidate cytidylyltransferase catalyzes the conversion of PA into CDP-diacylglycerol. Fifth, CDP-diacylglycerol--glycerol-3-phosphate 3-phosphatidyltransferase synthesizes phosphatidylglycerophosphate (PGP). Sixth, phosphatidylglycerophosphatase and protein-tyrosine phosphatase dephosphorylates PGP to form phosphatidylglycerol (PG). Last, cardiolipin synthase catalyzes the synthesis of cardiolipin by transferring a phosphatidyl group from a second CDP-diacylglycerol to PG. It requires a divalent metal cation cofactor.

References
PMID 16678169, PMID 21173190, PMID 22409430, PMID 18238778, PMID 16460752, PMID 24549054, PMID 7772607, PMID 14702039, PMID 17974005